Leptolyngbya_sp.O-77 (paromita98/RECONSTRUCTION-OF-GENOME-SCALE-METABOLIC-MODEL): siroheme biosynthesis
Organism: an organism or community that the file does not name
4 reactions and 3 genes.

- Sirohydrochlorin + Fe2+ → 2 H+ + Siroheme in the cytosol. S-Adenosyl-L-methionine:uroporphyrin-III C-methyltransferase (EC 4.99.1.4), encoded by NZ_AP017367_1_4086915_4087709.
- 2 S-Adenosyl-L-methionine + UroporphyrinogenIII ⇌ H+ + 2 S-Adenosyl-homocysteine + Precorrin 2 in the cytosol. S-Adenosyl-L-methionine:uroporphyrin-III C-methyltransferase (EC 2.1.1.107), encoded by NZ_AP017367_1_1791877_1792602 or NZ_AP017367_1_276221_276928.
- S-Adenosyl-L-methionine + UroporphyrinogenIII ⇌ H+ + S-Adenosyl-homocysteine + Precorrin 1 in the cytosol. S-adenosyl-L-methionine:uroporphyrinogen-III C-methyltransferase (EC 2.1.1.107), encoded by NZ_AP017367_1_1791877_1792602 or NZ_AP017367_1_276221_276928.
- S-Adenosyl-L-methionine + Precorrin 1 ⇌ S-Adenosyl-homocysteine + Precorrin 2 in the cytosol. S-adenosyl-L-methionine:precorrin-1 C-methyltransferase (EC 2.1.1.107), encoded by NZ_AP017367_1_1791877_1792602 or NZ_AP017367_1_276221_276928.